# Naphthalene degradation - Streptococcus agalactiae ILRI005
KEGG pathway sagi00626
Organism: Streptococcus agalactiae ILRI005 (Prokaryotes > Bacteria > Bacilli > Streptococcus)
The steps and any description are KEGG's general ones. This genome's genes are matched to them by orthology.
Class: Metabolism > Xenobiotics biodegradation and metabolism

[Reactions]
* 1-Hydroxymethylnaphthalene => 1-Naphthaldehyde. 1-Hydroxymethylnaphthalene + NAD+ <=> 1-Naphthaldehyde + NADH + H+ (R06917, EC 1.1.1.1). Catalysed by acetaldehyde dehydrogenase / alcohol dehydrogenase: Alcohol dehydrogenase (MSA_930); alcohol dehydrogenase, propanol-preferring: MSA_940.
* (2-Naphthyl)methanol => 2-Naphthaldehyde. (2-Naphthyl)methanol + NAD+ <=> 2-Naphthaldehyde + NADH + H+ (R06927, EC 1.1.1.1). Catalysed by acetaldehyde dehydrogenase / alcohol dehydrogenase: Alcohol dehydrogenase; alcohol dehydrogenase, propanol-preferring: MSA_940.
